Transport, extracellular in Blautia nov ERR2221260 (part 2 of 2)
Subsystem of AGORA2 Blautia nov ERR2221260, a genome-scale metabolic model of Blautia nov ERR2221260, version 2.01. It holds 119 reactions and 127 genes.

- ATP [cytosol] + Glycyl-L-tyrosine [extracellular space] + Water [cytosol] → ADP [cytosol] + Glycyl-L-tyrosine [cytosol] + proton [cytosol] + hydrogenphosphate [cytosol]. Glycyl-L-tyrosine transport via ABC system, encoded by (ERR2221260.contigs.RAST.CDS.1042 or ERR2221260.contigs.RAST.CDS.491) or ERR2221260.contigs.RAST.CDS.1044 or (ERR2221260.contigs.RAST.CDS.1041 or ERR2221260.contigs.RAST.CDS.490) or (ERR2221260.contigs.RAST.CDS.2146 or ERR2221260.contigs.RAST.CDS.489 or ERR2221260.contigs.RAST.CDS.1040 or ERR2221260.contigs.RAST.CDS.1538).
- Water [extracellular space] ⇌ Water [cytosol]. H2O Transport via Diffusion, no gene assigned.
- Hydrogen [cytosol] ⇌ Hydrogen [extracellular space]. hydrogen transport, no gene assigned.
- ATP [cytosol] + Water [cytosol] + Protoheme [extracellular space] → ADP [cytosol] + proton [cytosol] + Protoheme [cytosol] + hydrogenphosphate [cytosol]. Heme transport via ABC system (EC 3.6.3.41), no gene assigned.
- ATP [cytosol] + Water [cytosol] + Hg2+ [cytosol] → ADP [cytosol] + proton [cytosol] + Hg2+ [extracellular space] + hydrogenphosphate [cytosol]. Mercury (Hg+2) ABC transporter, encoded by ERR2221260.contigs.RAST.CDS.2169 or ERR2221260.contigs.RAST.CDS.123 or ERR2221260.contigs.RAST.CDS.2872 or ERR2221260.contigs.RAST.CDS.2168 or ERR2221260.contigs.RAST.CDS.464.
- ATP [cytosol] + Water [cytosol] + L-histidine [extracellular space] → ADP [cytosol] + proton [cytosol] + L-histidine [cytosol] + hydrogenphosphate [cytosol]. L-histidine transport via ABC system (EC 3.6.3.21), encoded by ERR2221260.contigs.RAST.CDS.1125.
- Hypoxanthine [extracellular space] ⇌ Hypoxanthine [cytosol]. Hypoxanthine Transport, encoded by ERR2221260.contigs.RAST.CDS.877.
- ATP [cytosol] + Water [cytosol] + L-isoleucine [extracellular space] → ADP [cytosol] + proton [cytosol] + L-isoleucine [cytosol] + hydrogenphosphate [cytosol]. L-isoleucine transport via ABC system, encoded by ERR2221260.contigs.RAST.CDS.2188 or ERR2221260.contigs.RAST.CDS.2192 or ERR2221260.contigs.RAST.CDS.2190 or ERR2221260.contigs.RAST.CDS.2189 or ERR2221260.contigs.RAST.CDS.2191.
- ATP [cytosol] + Water [cytosol] + L-leucine [extracellular space] → ADP [cytosol] + proton [cytosol] + L-leucine [cytosol] + hydrogenphosphate [cytosol]. L-leucine transport via ABC system, encoded by ERR2221260.contigs.RAST.CDS.2188 or ERR2221260.contigs.RAST.CDS.2192 or ERR2221260.contigs.RAST.CDS.2190 or ERR2221260.contigs.RAST.CDS.2189 or ERR2221260.contigs.RAST.CDS.2191.
- proton [extracellular space] + L-lactate [extracellular space] ⇌ proton [cytosol] + L-lactate [cytosol]. L-Lactate Reversible Transport via Proton Symport, no gene assigned.
- ATP [cytosol] + Water [cytosol] + Maltohexaose [extracellular space] → ADP [cytosol] + proton [cytosol] + Maltohexaose [cytosol] + hydrogenphosphate [cytosol]. maltohexaose transport via ABC system, encoded by ERR2221260.contigs.RAST.CDS.267 or ERR2221260.contigs.RAST.CDS.266.
- ATP [cytosol] + Water [cytosol] + maltotriose [extracellular space] → ADP [cytosol] + proton [cytosol] + maltotriose [cytosol] + hydrogenphosphate [cytosol]. Maltotriose transport via ABC system (EC 3.6.3), encoded by ERR2221260.contigs.RAST.CDS.267 and ERR2221260.contigs.RAST.CDS.266 and unknown genes.
- ATP [cytosol] + Water [cytosol] + Maltose [extracellular space] → ADP [cytosol] + proton [cytosol] + Maltose [cytosol] + hydrogenphosphate [cytosol]. maltose transport via ABC system (EC 3.6.3.19), encoded by ((ERR2221260.contigs.RAST.CDS.733 or ERR2221260.contigs.RAST.CDS.1189 or ERR2221260.contigs.RAST.CDS.2141 or ERR2221260.contigs.RAST.CDS.945) and (ERR2221260.contigs.RAST.CDS.946 or ERR2221260.contigs.RAST.CDS.732 or ERR2221260.contigs.RAST.CDS.2140 or ERR2221260.contigs.RAST.CDS.1190) and (ERR2221260.contigs.RAST.CDS.947 or ERR2221260.contigs.RAST.CDS.32 or ERR2221260.contigs.RAST.CDS.2139 or ERR2221260.contigs.RAST.CDS.1191)) or (ERR2221260.contigs.RAST.CDS.2138 or ERR2221260.contigs.RAST.CDS.539) or (unknown gene and ERR2221260.contigs.RAST.CDS.267 and ERR2221260.contigs.RAST.CDS.266).
- Maltose [extracellular space] + Phosphoenolpyruvate [cytosol] → Maltose 6-phosphate [cytosol] + Pyruvate [cytosol]. maltose transport via PEP:Pyr PTS, encoded by unknown gene and (ERR2221260.contigs.RAST.CDS.2897 or ERR2221260.contigs.RAST.CDS.576 or ERR2221260.contigs.RAST.CDS.1961) and unknown genes.
- D-Mannose [extracellular space] + Phosphoenolpyruvate [cytosol] → D-Mannose 6-phosphate [cytosol] + Pyruvate [cytosol]. D-mannose transport via PEP:Pyr PTS, encoded by unknown gene and (ERR2221260.contigs.RAST.CDS.2897 or ERR2221260.contigs.RAST.CDS.576 or ERR2221260.contigs.RAST.CDS.1961) and unknown genes.
- ATP [cytosol] + Water [cytosol] + L-methionyl-L-alanine [extracellular space] → ADP [cytosol] + proton [cytosol] + L-methionyl-L-alanine [cytosol] + hydrogenphosphate [cytosol]. L-methionyl-L-alanine transport via ABC system, encoded by (ERR2221260.contigs.RAST.CDS.1042 or ERR2221260.contigs.RAST.CDS.491) or ERR2221260.contigs.RAST.CDS.1044 or (ERR2221260.contigs.RAST.CDS.490 or ERR2221260.contigs.RAST.CDS.1041) or (ERR2221260.contigs.RAST.CDS.1538 or ERR2221260.contigs.RAST.CDS.1040 or ERR2221260.contigs.RAST.CDS.489 or ERR2221260.contigs.RAST.CDS.2146).
- ATP [cytosol] + Water [cytosol] + D-Methionine [extracellular space] → ADP [cytosol] + proton [cytosol] + D-Methionine [cytosol] + hydrogenphosphate [cytosol]. D-methionine transport via ABC system, encoded by unknown gene and ERR2221260.contigs.RAST.CDS.224 and ERR2221260.contigs.RAST.CDS.226.
- ATP [cytosol] + Water [cytosol] + L-Methionine Sulfoxide [extracellular space] → ADP [cytosol] + proton [cytosol] + L-Methionine Sulfoxide [cytosol] + hydrogenphosphate [cytosol]. L-methionine S-oxide transport via ABC system, encoded by ERR2221260.contigs.RAST.CDS.226 and ERR2221260.contigs.RAST.CDS.224 and unknown gene.
- ATP [cytosol] + Water [cytosol] + L-methionine-R-sulfoxide [extracellular space] → ADP [cytosol] + proton [cytosol] + L-methionine-R-sulfoxide [cytosol] + hydrogenphosphate [cytosol]. L-methionine R-oxide transport via ABC system, encoded by ERR2221260.contigs.RAST.CDS.226 and ERR2221260.contigs.RAST.CDS.224 and unknown gene.
- ATP [cytosol] + Water [cytosol] + L-methionine [extracellular space] → ADP [cytosol] + proton [cytosol] + L-methionine [cytosol] + hydrogenphosphate [cytosol]. L-methionine transport via ABC system, encoded by unknown gene and ERR2221260.contigs.RAST.CDS.226 and ERR2221260.contigs.RAST.CDS.224.
- Menaquinone 7 [extracellular space] → Menaquinone 7 [cytosol]. Menaquinone secretion (menaquinone 7), no gene assigned.
- D-Mannitol [extracellular space] + Phosphoenolpyruvate [cytosol] → D-Mannitol 1-phosphate [cytosol] + Pyruvate [cytosol]. mannitol transport via PEP:Pyr PTS, encoded by unknown genes and (ERR2221260.contigs.RAST.CDS.1961 or ERR2221260.contigs.RAST.CDS.576 or ERR2221260.contigs.RAST.CDS.2897) and unknown genes.
- proton [extracellular space] + Mn2+ [extracellular space] → proton [cytosol] + Mn2+ [cytosol]. manganese transport in via proton symport, no gene assigned.
- proton [extracellular space] + Sodium [cytosol] ⇌ proton [cytosol] + Sodium [extracellular space]. Sodium Proton Antiporter (H:Na Is 1:1), encoded by ERR2221260.contigs.RAST.CDS.2552 or (ERR2221260.contigs.RAST.CDS.2552 and ERR2221260.contigs.RAST.CDS.1651).
- Ammonium [extracellular space] ⇌ Ammonium [cytosol]. Transport of Ammonium ion (EC 3.2.1.18), no gene assigned.
- proton [extracellular space] + Nitrite [extracellular space] ⇌ proton [cytosol] + Nitrite [cytosol]. nitrite transport in via proton symport, reversible, encoded by ERR2221260.contigs.RAST.CDS.2921.
- O2 [extracellular space] → O2 [cytosol]. O2 transport in via diffusion, no gene assigned.
- proton [extracellular space] + octadecanoate (n-C18:0) [extracellular space] → proton [cytosol] + octadecanoate (n-C18:0) [cytosol]. Octadecanoate transport via proton symport, no gene assigned.
- ATP [cytosol] + Water [cytosol] + Lead [cytosol] → ADP [cytosol] + proton [cytosol] + Lead [extracellular space] + hydrogenphosphate [cytosol]. Lead (Pb+2) ABC transporter, encoded by ERR2221260.contigs.RAST.CDS.2872 or ERR2221260.contigs.RAST.CDS.2168 or ERR2221260.contigs.RAST.CDS.464 or ERR2221260.contigs.RAST.CDS.2169 or ERR2221260.contigs.RAST.CDS.123.
- proton [extracellular space] + L-phenylalanine [extracellular space] ⇌ proton [cytosol] + L-phenylalanine [cytosol]. L-phenylalanine reversible transport via proton symport, no gene assigned.
- ATP [cytosol] + Water [cytosol] + hydrogenphosphate [extracellular space] → ADP [cytosol] + proton [cytosol] + 2 hydrogenphosphate [cytosol]. phosphate transport via ABC system (EC 3.6.3.27), encoded by ERR2221260.contigs.RAST.CDS.1871 and ERR2221260.contigs.RAST.CDS.1874 and ERR2221260.contigs.RAST.CDS.1873 and ERR2221260.contigs.RAST.CDS.1872.
- 3 Sodium [extracellular space] + hydrogenphosphate [extracellular space] → 3 Sodium [cytosol] + hydrogenphosphate [cytosol]. PIt7ir, encoded by ERR2221260.contigs.RAST.CDS.1145 or ERR2221260.contigs.RAST.CDS.259.
- Sodium [extracellular space] + (R)-Pantothenate [extracellular space] → Sodium [cytosol] + (R)-Pantothenate [cytosol]. Pantothenate sodium symporter, no gene assigned.
- Sodium [extracellular space] + L-proline [extracellular space] ⇌ Sodium [cytosol] + L-proline [cytosol]. proline transporter, encoded by ERR2221260.contigs.RAST.CDS.2869 or ERR2221260.contigs.RAST.CDS.1047.
- ATP [cytosol] + Water [cytosol] + Putrescine [extracellular space] → ADP [cytosol] + proton [cytosol] + hydrogenphosphate [cytosol] + Putrescine [cytosol]. Putrescine-ABC transport (EC 3.6.3.31), encoded by (ERR2221260.contigs.RAST.CDS.2894 or ERR2221260.contigs.RAST.CDS.2902) and unknown gene and ERR2221260.contigs.RAST.CDS.2895 and unknown genes and (ERR2221260.contigs.RAST.CDS.2903 or ERR2221260.contigs.RAST.CDS.2896) and (ERR2221260.contigs.RAST.CDS.2901 or ERR2221260.contigs.RAST.CDS.2893).
- proton [extracellular space] + Riboflavin [extracellular space] ⇌ proton [cytosol] + Riboflavin [cytosol]. riboflavin transport in via proton symport reversible, encoded by ERR2221260.contigs.RAST.CDS.1952 or ERR2221260.contigs.RAST.CDS.113.
- Phosphoenolpyruvate [cytosol] + Salicin [extracellular space] → Pyruvate [cytosol] + Salicin 6-phosphate [cytosol]. salicin transport via PEP:Pyr PTS, encoded by (ERR2221260.contigs.RAST.CDS.1961 or ERR2221260.contigs.RAST.CDS.2897 or ERR2221260.contigs.RAST.CDS.576) and unknown genes.
- Phosphoenolpyruvate [cytosol] + D-glucitol [extracellular space] → Pyruvate [cytosol] + D-Sorbitol 6-phosphate [cytosol]. D sorbitol transport via PEPPyr PTS, encoded by unknown genes and (ERR2221260.contigs.RAST.CDS.1961 or ERR2221260.contigs.RAST.CDS.2897 or ERR2221260.contigs.RAST.CDS.576) and unknown gene.
- proton [extracellular space] + L-serine [extracellular space] ⇌ proton [cytosol] + L-serine [cytosol]. L-serine reversible transport via proton symport, no gene assigned.
- ATP [cytosol] + Water [cytosol] + Siroheme [extracellular space] → ADP [cytosol] + proton [cytosol] + hydrogenphosphate [cytosol] + Siroheme [cytosol]. Siroheme transport via ABC system, no gene assigned.
- ATP [cytosol] + Water [cytosol] + Spermidine [extracellular space] → ADP [cytosol] + proton [cytosol] + hydrogenphosphate [cytosol] + Spermidine [cytosol]. spermidine transport via ABC system (EC 3.6.3.31), encoded by (ERR2221260.contigs.RAST.CDS.2901 or ERR2221260.contigs.RAST.CDS.2893) and (ERR2221260.contigs.RAST.CDS.2896 or ERR2221260.contigs.RAST.CDS.2903) and unknown genes and ERR2221260.contigs.RAST.CDS.2895 and unknown gene and (ERR2221260.contigs.RAST.CDS.2894 or ERR2221260.contigs.RAST.CDS.2902).
- proton [extracellular space] + Succinate [extracellular space] ⇌ proton [cytosol] + Succinate [cytosol]. succinate transport via proton symport, no gene assigned.
- Phosphoenolpyruvate [cytosol] + Sucrose [extracellular space] → Pyruvate [cytosol] + Sucrose 6-phosphate [cytosol]. sucrose transport via PEP:Pyr PTS (EC 2.7.1.69), encoded by (ERR2221260.contigs.RAST.CDS.576 or ERR2221260.contigs.RAST.CDS.2897 or ERR2221260.contigs.RAST.CDS.1961) and unknown genes.
- ATP [cytosol] + Water [cytosol] + sulfate [extracellular space] → ADP [cytosol] + proton [cytosol] + hydrogenphosphate [cytosol] + sulfate [cytosol]. sulfate transport via ABC system (EC 3.6.3.25), encoded by ERR2221260.contigs.RAST.CDS.3066 and ERR2221260.contigs.RAST.CDS.3068 and ERR2221260.contigs.RAST.CDS.3065 and (ERR2221260.contigs.RAST.CDS.3063 or ERR2221260.contigs.RAST.CDS.3067).
- proton [cytosol] + Thiamin [extracellular space] ⇌ proton [extracellular space] + Thiamin [cytosol]. Thiamine Transport in via Proton Antiport, encoded by ERR2221260.contigs.RAST.CDS.430.
- Phosphoenolpyruvate [cytosol] + Trehalose [extracellular space] → Pyruvate [cytosol] + alpha,alpha-Trehalose 6-phosphate [cytosol]. trehalose transport via PEP:Pyr PTS (EC 2.7.1.69), encoded by (ERR2221260.contigs.RAST.CDS.1961 or ERR2221260.contigs.RAST.CDS.2897 or ERR2221260.contigs.RAST.CDS.576) and unknown genes.
- ATP [cytosol] + Water [cytosol] + thiosulfate(2-) [extracellular space] → ADP [cytosol] + proton [cytosol] + hydrogenphosphate [cytosol] + thiosulfate(2-) [cytosol]. thiosulfate transport via ABC system (EC 3.6.3.25), encoded by ERR2221260.contigs.RAST.CDS.3065 or ERR2221260.contigs.RAST.CDS.3068.
- proton [extracellular space] + tetradecanoate (n-C14:0) [extracellular space] → proton [cytosol] + tetradecanoate (n-C14:0) [cytosol]. Tetradecanoate transport via proton symport, no gene assigned.
- proton [extracellular space] + L-tyrosine [extracellular space] ⇌ proton [cytosol] + L-tyrosine [cytosol]. L-tyrosine reversible transport via proton symport, no gene assigned.
- proton [extracellular space] + uracil [extracellular space] → proton [cytosol] + uracil [cytosol]. uracil transport in via proton symport, encoded by ERR2221260.contigs.RAST.CDS.430 or ERR2221260.contigs.RAST.CDS.865.
- ATP [cytosol] + Water [cytosol] + L-valine [extracellular space] → ADP [cytosol] + proton [cytosol] + hydrogenphosphate [cytosol] + L-valine [cytosol]. L-valine transport via ABC system, encoded by ERR2221260.contigs.RAST.CDS.2188 or ERR2221260.contigs.RAST.CDS.2192 or ERR2221260.contigs.RAST.CDS.2190 or ERR2221260.contigs.RAST.CDS.2189 or ERR2221260.contigs.RAST.CDS.2191.
- proton [extracellular space] + Xanthine [extracellular space] → proton [cytosol] + Xanthine [cytosol]. xanthine transport in via proton symport, encoded by ERR2221260.contigs.RAST.CDS.1181.
- ATP [cytosol] + Water [cytosol] + aldehydo-D-xylose [extracellular space] → ADP [cytosol] + proton [cytosol] + hydrogenphosphate [cytosol] + aldehydo-D-xylose [cytosol]. D-xylose transport via ABC system, encoded by unknown gene and ERR2221260.contigs.RAST.CDS.1461 and unknown gene.
- aldehydo-D-xylose [extracellular space] ⇌ aldehydo-D-xylose [cytosol]. D-Xylose Reversible Transport, encoded by ERR2221260.contigs.RAST.CDS.657.
- ATP [cytosol] + Water [cytosol] + Zinc [extracellular space] → ADP [cytosol] + proton [cytosol] + hydrogenphosphate [cytosol] + Zinc [cytosol]. zinc transport via ABC system (EC 3.6.3.5), encoded by ERR2221260.contigs.RAST.CDS.1963 and ERR2221260.contigs.RAST.CDS.1965 and ERR2221260.contigs.RAST.CDS.1964.
- L-glutamate [extracellular space] + Sodium [extracellular space] → L-glutamate [cytosol] + Sodium [cytosol]. Major Facilitator (Mfs) Tcdb:2.A.18.6.3, encoded by ERR2221260.contigs.RAST.CDS.1732 or ERR2221260.contigs.RAST.CDS.1272 or ERR2221260.contigs.RAST.CDS.2027 or ERR2221260.contigs.RAST.CDS.1921.
- Chloride [extracellular space] ⇌ Chloride [cytosol]. Major Facilitator(MFS) TCDB:2.A.1.14.6, encoded by ERR2221260.contigs.RAST.CDS.463.
- ATP [cytosol] + Cu2+ [extracellular space] + Water [cytosol] → ADP [cytosol] + Cu2+ [cytosol] + proton [cytosol] + hydrogenphosphate [cytosol]. Copper transport via ABC system (EC 3.6.3.4), encoded by ERR2221260.contigs.RAST.CDS.2168 or ERR2221260.contigs.RAST.CDS.2872 or ERR2221260.contigs.RAST.CDS.464 or ERR2221260.contigs.RAST.CDS.123 or ERR2221260.contigs.RAST.CDS.2169.
- ATP [cytosol] + Cu2+ [cytosol] + Water [cytosol] → ADP [cytosol] + Cu2+ [extracellular space] + proton [cytosol] + hydrogenphosphate [cytosol]. Copper export via ATPase (EC 3.6.3, 3.6.3.4), encoded by ERR2221260.contigs.RAST.CDS.464 or ERR2221260.contigs.RAST.CDS.2872 or ERR2221260.contigs.RAST.CDS.2168 or ERR2221260.contigs.RAST.CDS.2169 or ERR2221260.contigs.RAST.CDS.123.
- potassium [extracellular space] ⇌ potassium [cytosol]. potassium transport via uniport reversible (facilitated diffusion), no gene assigned.
- proton [extracellular space] + potassium [cytosol] → proton [cytosol] + potassium [extracellular space]. potassium proton antiporter irreversible, encoded by ERR2221260.contigs.RAST.CDS.1027 or ERR2221260.contigs.RAST.CDS.1718 or (ERR2221260.contigs.RAST.CDS.1028 or ERR2221260.contigs.RAST.CDS.1717).
- ATP [cytosol] + Water [cytosol] + magnesium [extracellular space] → ADP [cytosol] + proton [cytosol] + magnesium [cytosol] + hydrogenphosphate [cytosol]. magnesium transport via ABC system (EC 3.6.3.2), no gene assigned.
- magnesium [cytosol] ⇌ magnesium [extracellular space]. magnesium transport in/out via permease (no H+), encoded by ERR2221260.contigs.RAST.CDS.3124.
- ATP [cytosol] + Water [cytosol] + D-ribose [cytosol] → ADP [cytosol] + proton [cytosol] + hydrogenphosphate [cytosol] + D-ribose [extracellular space]. D-ribose transport out via ABC system, encoded by ERR2221260.contigs.RAST.CDS.2255 and (ERR2221260.contigs.RAST.CDS.2056 or ERR2221260.contigs.RAST.CDS.185 or ERR2221260.contigs.RAST.CDS.383 or ERR2221260.contigs.RAST.CDS.2037 or ERR2221260.contigs.RAST.CDS.1457 or ERR2221260.contigs.RAST.CDS.2618 or ERR2221260.contigs.RAST.CDS.2256 or ERR2221260.contigs.RAST.CDS.859 or ERR2221260.contigs.RAST.CDS.2066 or ERR2221260.contigs.RAST.CDS.2246 or ERR2221260.contigs.RAST.CDS.2242 or ERR2221260.contigs.RAST.CDS.843) and (ERR2221260.contigs.RAST.CDS.2257 or ERR2221260.contigs.RAST.CDS.3145 or ERR2221260.contigs.RAST.CDS.2038 or ERR2221260.contigs.RAST.CDS.2057 or ERR2221260.contigs.RAST.CDS.186 or ERR2221260.contigs.RAST.CDS.2245 or ERR2221260.contigs.RAST.CDS.2243 or ERR2221260.contigs.RAST.CDS.2619) and unknown gene.
- ATP [cytosol] + Water [cytosol] + D-ribose [extracellular space] → ADP [cytosol] + proton [cytosol] + hydrogenphosphate [cytosol] + D-ribose [cytosol]. D-ribose transport via ABC system (EC 3.6.3.17), encoded by (ERR2221260.contigs.RAST.CDS.2619 or ERR2221260.contigs.RAST.CDS.186 or ERR2221260.contigs.RAST.CDS.2245 or ERR2221260.contigs.RAST.CDS.2243 or ERR2221260.contigs.RAST.CDS.2057 or ERR2221260.contigs.RAST.CDS.2038 or ERR2221260.contigs.RAST.CDS.2257 or ERR2221260.contigs.RAST.CDS.3145) and (ERR2221260.contigs.RAST.CDS.383 or ERR2221260.contigs.RAST.CDS.185 or ERR2221260.contigs.RAST.CDS.2056 or ERR2221260.contigs.RAST.CDS.859 or ERR2221260.contigs.RAST.CDS.843 or ERR2221260.contigs.RAST.CDS.2242 or ERR2221260.contigs.RAST.CDS.2066 or ERR2221260.contigs.RAST.CDS.2246 or ERR2221260.contigs.RAST.CDS.1457 or ERR2221260.contigs.RAST.CDS.2618 or ERR2221260.contigs.RAST.CDS.2037 or ERR2221260.contigs.RAST.CDS.2256) and ERR2221260.contigs.RAST.CDS.2255 and unknown gene.